AGORA2 Streptococcus mutans SF1: Pentose and glucuronate interconversions
Organism: Streptococcus mutans SF1
9 reactions and 13 genes.

- D-Arabinonate <-> 2-Dehydro-3-deoxy-D-xylonate + H2O in the cytosol. D-Arabinonate hydro-lyase, encoded by WP_002272864.1 or WP_002293294.1.
- L-arabinitol + NADP+ <-> L-arabinose + H+ + NADPH in the cytosol. L-arabinitol:NADP oxidoreductase (EC 1.1.1.21), encoded by SMU80_RS02840. MetaNetX MNXR757.
- L-arabinose <-> L-Ribulose in the cytosol. L-arabinose isomerase (EC 5.3.1.4), encoded by WP_002271014.1 or SMU80_RS09120. MetaNetX MNXR5440.
- D-ribose <-> D-ribulose in the cytosol. D ribose aldose ketose isomerase, encoded by SMU80_RS06180. MetaNetX MNXR71594.
- phosphate + GDP-L-galactose <-> D-galactopyranose 1-phosphate + GDP + H+ in the cytosol. GDP-L-galactose phosphorylase, encoded by WP_002294333.1.
- ATP + D-Galacturonate <-> ADP + D-Galacturonate 1-phosphate in the cytosol. ATP:D-galacturonate 1-phosphotransferase, encoded by WP_002262709.1.
- L-Ribulose 5-phosphate <-> L-Xylulose 5-phosphate in the cytosol. L-ribulose-5-phosphate 3-epimerase (EC 5.1.3.22, 5.-.-.-), encoded by 857121.3.301_38.peg. MetaNetX MNXR5347.
- L-Ribulose 5-phosphate <-> D-xylulose 5-phosphate(2-) in the cytosol. L-ribulose-phosphate 4-epimerase (EC 5.1.3.4), encoded by WP_002293625.1 or SMU80_RS03625. MetaNetX MNXR4588.
- aldehydo-D-xylose <-> D-xylulose in the cytosol. xylose isomerase (EC 5.3.1.5), encoded by WP_002269836.1 or SMU80_RS09100. MetaNetX MNXR93714.

Genes: WP_002272864.1, WP_002293294.1, SMU80_RS02840, WP_002271014.1, SMU80_RS09120, SMU80_RS06180, WP_002294333.1, WP_002262709.1, 857121.3.301_38.peg, WP_002293625.1, SMU80_RS03625, WP_002269836.1, SMU80_RS09100